output_pathwaytools_ec042 (PaulineGHG/aucomana): pyrimidine deoxyribonucleosides salvage
Organism: an organism or community that the file does not name
4 reactions and 3 genes.

1. cytidine deaminase
   H+ + 2'-deoxycytidine + H2O => 2'-deoxyuridine + ammonium  (cytosol)
   Genes: EC042_2375

2. thymidine kinase
   2'-deoxyuridine + ATP => H+ + dUMP + ADP  (cytosol)
   Genes: EC042_1293

3. thymidylate synthase
   a 5,10-methylenetetrahydrofolate + dUMP => dTMP + a 7,8-dihydrofolate  (cytosol)
   Genes: EC042_3024

4. thymidine kinase
   thymidine + ATP => H+ + dTMP + ADP  (cytosol)
   Genes: EC042_1293